One subsystem of Ruminococcus_bromii (ChildrenGutMicrobialGEMs), a genome-scale metabolic model of Ruminococcus bromii: 11 reactions.

- H+ + NADPH + ALCTT ⇌ NADP + 2,3-Dihydroxy-isovalerate in the cyrosol. 2,3-Dihydroxy-3-methylbutanoate:NADP+ oxidoreductase (isomerizing) (EC 1.1.1.86), no gene assigned.
- 2,3-Dihydroxy-isovalerate → H2O + 3-Methyl-2-oxobutanoate in the cyrosol. 2,3-Dihydroxy-3-methylbutanoate hydro-lyase (EC 4.2.1.9), no gene assigned.
- H2O + 3-Methyl-2-oxobutanoate + 5-10-Methylenetetrahydrofolate → Tetrahydrofolate + 2-Dehydropantoate in the cyrosol. 5,10-Methylenetetrahydrofolate:3-methyl-2-oxobutanoate (EC 2.1.2.11), encoded by unknown gene.
- NADP + Pantoate ⇌ H+ + NADPH + 2-Dehydropantoate in the cyrosol. Pantoate NADP 2 oxidoreductase (EC 1.1.1.169), no gene assigned.
- Pantoate + beta-Alanine → H2O + PAN in the cyrosol. Pantothenate amidohydrolase (EC 3.5.1.22), encoded by unknown gene.
- ATP + PAN ⇌ ADP + 4-phosphopantothenate in the cyrosol. ATP:pantothenate 4'-phosphotransferase (EC 2.7.1.33), no gene assigned.
- ATP + L-Cysteine + 4-phosphopantothenate → PPi + AMP + (R)-4'-Phosphopantothenoyl-L-cysteine in the cyrosol. 4 Phosphopantothenate L cysteine ligase (EC 6.3.2.5), encoded by unknown gene.
- H+ + (R)-4'-Phosphopantothenoyl-L-cysteine → CO2 + Phosphopantetheine in the cyrosol. N-[(R)-4'-Phosphopantothenoyl]-L-cysteine carboxy-lyase (EC 4.1.1.36), encoded by unknown gene.
- ATP + Phosphopantetheine ⇌ PPi + Dephospho-CoA in the cyrosol. ATP:pantetheine-4'-phosphate adenylyltransferase (EC 2.7.7.3), no gene assigned.
- ATP + Dephospho-CoA → ADP + CoA in the cyrosol. ATP:dephospho-CoA 3'-phosphotransferase (EC 2.7.1.24), no gene assigned.
- Phosphopantetheine + apo-ACP → H2O + ACP in the cyrosol. [Acyl-carrier-protein] 4'-pantetheine-phosphohydrolase (EC 3.1.4.14), encoded by unknown gene.

Subsystem: Pantothenate and CoA biosynthesis